Phenylalanine, tyrosine and tryptophan biosynthesis in Empedobacter brevis NBRC 14943 = ATCC 43319
Subsystem of 1218108.3 (emmamglass/ProbioticsAndWomensHealth), a genome-scale metabolic model of Empedobacter brevis NBRC 14943 = ATCC 43319. It holds 19 reactions and 22 genes.
The model file names no subsystems; reactions are grouped by the subsystem or pathway that their identifiers have in BiGG, VMH, KEGG or MetaCyc, so a group may be only a fragment of its pathway.
Gene identifiers with a prefix, such as ebv:F0358_05480, appear to be sequence matches in KEGG and can belong to other species.

1. L-Arogenate hydro-lyase (decarboxylating), EC 4.2.1.51, 4.2.1.91
   Pretyrosine + H+ → H2O + CO2 + L-Phenylalanine  (cytosol)
   Genes: ebv:F0358_05480

2. Shikimate 5-Dehydrogenase, EC 1.1.1.25, 1.1.1.282
   Shikimate + NADP ⇌ NADPH + H+ + 3-Dehydroshikimate  (cytosol)
   Genes: ebv:F0358_11080 or puv:PUV_21100

3. 3-DEHYDROQUINATE-DEHYDRATASE-RXN, EC 4.2.1.10
   5-Dehydroquinate ⇌ 3-Dehydroshikimate + H2O  (cytosol)
   Genes: ebv:F0358_07475 or puv:PUV_21100

4. L-arogenate:2-oxoglutarate aminotransferase, EC 2.6.1.57, 2.6.1.78
   Oxaloacetate + Pretyrosine ⇌ L-Aspartate + Prephenate  (cytosol)
   Genes: mdv:C5Q96_00430

5. Prephenate Dehydrogenase, EC 1.3.1.12
   NAD + Prephenate → NADH + CO2 + p-hydroxyphenylpyruvate  (cytosol)
   Genes: ebv:F0358_05470

6. Prephenate Dehydratase, EC 4.2.1.51, 4.2.1.91
   H+ + Prephenate → H2O + CO2 + Phenylpyruvate  (cytosol)
   Genes: ebv:F0358_05480

7. ATP:shikimate 3-phosphotransferase, EC 2.7.1.71
   ATP + Shikimate ⇌ ADP + H+ + 3-phosphoshikimate  (cytosol)
   Genes: ebv:F0358_00320

8. 3-Phosphoshikimate 1-Carboxyvinyltransferase, EC 2.5.1.19
   3-phosphoshikimate + Phosphoenolpyruvate → Phosphate + 5-O--1-Carboxyvinyl-3-phosphoshikimate  (cytosol)
   Genes: ebv:F0358_05430 or rar:RIA_1481 or emg:BBD33_02220

9. Chorismate Synthase, EC 4.2.3.5
   5-O--1-Carboxyvinyl-3-phosphoshikimate → Phosphate + Chorismate  (cytosol)
   Genes: ebv:F0358_08820

10. ANS, EC 4.1.3.27
   Chorismate + L-Glutamine → Anthranilate + Pyruvate + L-Glutamate + H+  (cytosol)
   Genes: ebv:F0358_05980 or ebv:F0358_05975

11. ANPRT, EC 2.4.2.18
   Anthranilate + PRPP → PPi + H+ + N-5-phosphoribosyl-anthranilate  (cytosol)
   Genes: daa:AKL17_1428 or ebv:F0358_05970

12. Pra Isomerase, EC 5.3.1.24
   N-5-phosphoribosyl-anthranilate ⇌ 1-(2-carboxyphenylamino)-1-deoxyribulose 5-phosphate  (cytosol)
   Genes: ebv:F0358_05960 or ebv:F0358_01365

13. 1-(2-Carboxyphenylamino)-1-deoxy-D-ribulose-5-phosphate, EC 4.1.1.48
   H+ + 1-(2-carboxyphenylamino)-1-deoxyribulose 5-phosphate → H2O + CO2 + Indoleglycerol phosphate  (cytosol)
   Genes: ebv:F0358_05965

14. (1S,2R)-1-C-(Indol-3-Yl)Glycerol 3-Phosphate D-Glyceraldehyde-3-Phosphate-Lyase, EC 4.1.2.8, 4.2.1.20
   Indoleglycerol phosphate ⇌ indol + Glyceraldehyde3-phosphate  (cytosol)
   Genes: ebv:F0358_05955 or ebv:F0358_06130

15. L-Serine hydro-lyase (adding indoleglycerol-phosphate), EC 4.2.1.122, 4.2.1.20
   L-Serine + indol → L-Tryptophan + H2O  (cytosol)
   Genes: ebv:F0358_05955 or ebv:F0358_06130

16. Chorismate Pyruvate-Lyase (Amino-Accepting; Anthranilate-Forming), EC 4.1.3.27
   NH3 + Chorismate → H2O + Pyruvate + H+ + Anthranilate  (cytosol)
   Genes: ebv:F0358_05980 or ebv:F0358_05975

17. Chorismate Mutase, EC 5.4.99.5
   Chorismate → Prephenate  (cytosol)
   Genes: ebv:F0358_05465

18. Phosphoenolpyruvate:D-Erythrose-4-Phosphate C-(1-Carboxyvinyl)Transferase (Phosphate Hydrolysing, 2-Carboxy-2-Oxoethyl-Forming), EC 2.5.1.54, 4.1.2.15
   H2O + Phosphoenolpyruvate + D-Erythrose4-phosphate → DAHP + Phosphate  (cytosol)

19. 3-Dehydroquinate-Synthase-Rxn.D, EC 4.2.3.4
   DAHP → 5-Dehydroquinate + Phosphate  (cytosol)
   Genes: ebv:F0358_00595

Genes: ebv:F0358_00595, ebv:F0358_05955, ebv:F0358_06130, ebv:F0358_05980, ebv:F0358_05975, ebv:F0358_08820, ebv:F0358_05960, ebv:F0358_01365, ebv:F0358_05430, rar:RIA_1481, emg:BBD33_02220, ebv:F0358_05965, ebv:F0358_05465, daa:AKL17_1428, ebv:F0358_05970, ebv:F0358_05470, ebv:F0358_07475, puv:PUV_21100, ebv:F0358_05480, ebv:F0358_11080, mdv:C5Q96_00430, ebv:F0358_00320